Pathway: Fatty acid degradation - Bacillus pumilus MTCC B6033
KEGG pathway bpum00071
Organism: Bacillus pumilus MTCC B6033 (Prokaryotes > Bacteria > Bacilli > Bacillus)
Genes are placed on KEGG's reference pathway by orthology. The organism may not use every step.
Only part of this genome's gene assignments is listed here.
Class: Metabolism > Lipid metabolism

## beta-Oxidation (module M00087, partly present)
1) Palmitoyl-CoA => trans-Hexadec-2-enoyl-CoA. Reaction R01279.
2) trans-Hexadec-2-enoyl-CoA <=> (S)-3-Hydroxyhexadecanoyl-CoA. (S)-3-Hydroxyhexadecanoyl-CoA <=> trans-Hexadec-2-enoyl-CoA + H2O (R04738, EC 4.2.1.17). Catalysed by enoyl-CoA hydratase: BW16_13580.
3) (S)-3-Hydroxyhexadecanoyl-CoA <=> 3-Oxopalmitoyl-CoA. (S)-3-Hydroxyhexadecanoyl-CoA + NAD+ <=> 3-Oxopalmitoyl-CoA + NADH + H+ (R04737, EC 1.1.1.35). Catalysed by 3-hydroxyacyl-CoA dehydrogenase: BW16_15895.
4) 3-Oxopalmitoyl-CoA <=> Tetradecanoyl-CoA + Acetyl-CoA. Tetradecanoyl-CoA + Acetyl-CoA <=> CoA + 3-Oxopalmitoyl-CoA (R03991, EC 2.3.1.16). Catalysed by acetyl-CoA acyltransferase: BW16_15890.
5) Tetradecanoyl-CoA => trans-Tetradec-2-enoyl-CoA. Reaction R03990.
6) trans-Tetradec-2-enoyl-CoA <=> (S)-3-Hydroxytetradecanoyl-CoA. (S)-3-Hydroxytetradecanoyl-CoA <=> trans-Tetradec-2-enoyl-CoA + H2O (R04740, EC 4.2.1.17). Catalysed by enoyl-CoA hydratase: BW16_13580.
7) (S)-3-Hydroxytetradecanoyl-CoA <=> 3-Oxotetradecanoyl-CoA. (S)-3-Hydroxytetradecanoyl-CoA + NAD+ <=> 3-Oxotetradecanoyl-CoA + NADH (R04739, EC 1.1.1.35). Catalysed by 3-hydroxyacyl-CoA dehydrogenase: BW16_15895.
8) 3-Oxotetradecanoyl-CoA <=> Lauroyl-CoA + Acetyl-CoA. Lauroyl-CoA + Acetyl-CoA <=> CoA + 3-Oxotetradecanoyl-CoA (R03858, EC 2.3.1.16). Catalysed by acetyl-CoA acyltransferase: BW16_15890.
9) Lauroyl-CoA => 2-trans-Dodecenoyl-CoA. Reaction R03857.
10) 2-trans-Dodecenoyl-CoA <=> (S)-3-Hydroxydodecanoyl-CoA. (S)-3-Hydroxydodecanoyl-CoA <=> 2-trans-Dodecenoyl-CoA + H2O (R04170, EC 4.2.1.17). Catalysed by enoyl-CoA hydratase: BW16_13580.
11) (S)-3-Hydroxydodecanoyl-CoA <=> 3-Oxododecanoyl-CoA. (S)-3-Hydroxydodecanoyl-CoA + NAD+ <=> 3-Oxododecanoyl-CoA + NADH + H+ (R04741, EC 1.1.1.35). Catalysed by 3-hydroxyacyl-CoA dehydrogenase: BW16_15895.
12) 3-Oxododecanoyl-CoA <=> Decanoyl-CoA + Acetyl-CoA. Decanoyl-CoA + Acetyl-CoA <=> CoA + 3-Oxododecanoyl-CoA (R04742, EC 2.3.1.16). Catalysed by acetyl-CoA acyltransferase: BW16_15890.
13) Decanoyl-CoA => trans-Dec-2-enoyl-CoA. Reaction R04754.
14) trans-Dec-2-enoyl-CoA <=> (S)-Hydroxydecanoyl-CoA. (S)-Hydroxydecanoyl-CoA <=> trans-Dec-2-enoyl-CoA + H2O (R04744, EC 4.2.1.17). Catalysed by enoyl-CoA hydratase: BW16_13580.
15) (S)-Hydroxydecanoyl-CoA <=> 3-Oxodecanoyl-CoA. (S)-Hydroxydecanoyl-CoA + NAD+ <=> 3-Oxodecanoyl-CoA + NADH + H+ (R04743, EC 1.1.1.35). Catalysed by 3-hydroxyacyl-CoA dehydrogenase: BW16_15895.
16) 3-Oxodecanoyl-CoA <=> Octanoyl-CoA + Acetyl-CoA. Octanoyl-CoA + Acetyl-CoA <=> CoA + 3-Oxodecanoyl-CoA (R03778, EC 2.3.1.16). Catalysed by acetyl-CoA acyltransferase: BW16_15890.
17) Octanoyl-CoA => trans-Oct-2-enoyl-CoA. Reaction R03777.
18) trans-Oct-2-enoyl-CoA <=> (S)-3-Hydroxyoctanoyl-CoA. (S)-3-Hydroxyoctanoyl-CoA <=> trans-Oct-2-enoyl-CoA + H2O (R04746, EC 4.2.1.17). Catalysed by enoyl-CoA hydratase: BW16_13580.
19) (S)-3-Hydroxyoctanoyl-CoA <=> 3-Oxooctanoyl-CoA. (S)-3-Hydroxyoctanoyl-CoA + NAD+ <=> 3-Oxooctanoyl-CoA + NADH + H+ (R04745, EC 1.1.1.35). Catalysed by 3-hydroxyacyl-CoA dehydrogenase: BW16_15895.
20) 3-Oxooctanoyl-CoA <=> Hexanoyl-CoA + Acetyl-CoA. Hexanoyl-CoA + Acetyl-CoA <=> CoA + 3-Oxooctanoyl-CoA (R04747, EC 2.3.1.16). Catalysed by acetyl-CoA acyltransferase: BW16_15890.
21) Hexanoyl-CoA => trans-Hex-2-enoyl-CoA. Hexanoyl-CoA + FAD <=> trans-Hex-2-enoyl-CoA + FADH2 (R04751, EC 1.3.8.1). Catalysed by butyryl-CoA dehydrogenase: BW16_17865.
22) trans-Hex-2-enoyl-CoA <=> (S)-Hydroxyhexanoyl-CoA. Reaction R04749.
23) (S)-Hydroxyhexanoyl-CoA <=> 3-Oxohexanoyl-CoA. (S)-Hydroxyhexanoyl-CoA + NAD+ <=> 3-Oxohexanoyl-CoA + NADH + H+ (R04748, EC 1.1.1.35). Catalysed by 3-hydroxyacyl-CoA dehydrogenase: BW16_15895.
24) 3-Oxohexanoyl-CoA <=> Butanoyl-CoA + Acetyl-CoA. Acetyl-CoA + Butanoyl-CoA <=> CoA + 3-Oxohexanoyl-CoA (R01177, EC 2.3.1.16, 2.3.1.9). Catalysed by acetyl-CoA C-acetyltransferase: BW16_12880, BW16_17880; acetyl-CoA acyltransferase: BW16_15890.
25) Butanoyl-CoA => Crotonoyl-CoA. Butanoyl-CoA + FAD <=> FADH2 + Crotonoyl-CoA (R01175, EC 1.3.8.1). Catalysed by butyryl-CoA dehydrogenase: BW16_17865.
26) Crotonoyl-CoA <=> (S)-3-Hydroxybutanoyl-CoA. (S)-3-Hydroxybutanoyl-CoA <=> Crotonoyl-CoA + H2O (R03026, EC 4.2.1.17). Catalysed by enoyl-CoA hydratase: BW16_13580.
27) (S)-3-Hydroxybutanoyl-CoA <=> Acetoacetyl-CoA. (S)-3-Hydroxybutanoyl-CoA + NAD+ <=> Acetoacetyl-CoA + NADH + H+ (R01975, EC 1.1.1.35). Catalysed by 3-hydroxyacyl-CoA dehydrogenase: BW16_15895.
28) Acetoacetyl-CoA <=> Acetyl-CoA. 2 Acetyl-CoA <=> CoA + Acetoacetyl-CoA (R00238, EC 2.3.1.16, 2.3.1.9). Catalysed by acetyl-CoA C-acetyltransferase: BW16_12880, BW16_17880; acetyl-CoA acyltransferase: BW16_15890.

## Further reactions
  Hexadecanoic acid <=> Palmitoyl-CoA. ATP + Hexadecanoic acid + CoA <=> AMP + Palmitoyl-CoA + Diphosphate (R01280, EC 6.2.1.3). Catalysed by long-chain-fatty-acid---CoA ligase: BW16_05245, BW16_13590.
  Aldehyde <=> Fatty acid. Aldehyde + NAD+ + H2O <=> Fatty acid + NADH + H+ (R00631, EC 1.2.1.3). Catalysed by aldehyde dehydrogenase (NAD+): BW16_09750, BW16_10190, BW16_18275.
  Fatty acid => alpha-Hydroxy fatty acid. [Reduced NADPH---hemoprotein reductase] + Fatty acid + Oxygen <=> alpha-Hydroxy fatty acid + [Oxidized NADPH---hemoprotein reductase] + H2O (R04121, EC 1.14.14.1). Catalysed by cytochrome P450 / NADPH-cytochrome P450 reductase: BW16_09260.

## Modules complete in this genome
  beta-Oxidation, acyl-CoA synthesis (M00086)
